Chang2011_MetabolicNetworkReconstruction_ChlamydomonasReinhardtii (WiFuchs/cvmax): Tyrosine metabolism
Organism: Chlamydomonas reinhardtii
7 reactions and 8 genes.

reaction | equation | compartment | EC | gene rule | PMID
maleylacetoacetate isomerase, nucleus | 4-Maleylacetoacetate → 4-Fumarylacetoacetate | nucleus | 5.2.1.2 | CRv4_Au5.s18.g7938.t1 | -
L-tyrosine:2-oxoglutarate aminotransferase | 2-Oxoglutarate + L-Tyrosine ⇌ 3-(4-Hydroxyphenyl)pyruvate + L-Glutamate | cytosol | - | CRv4_Au5.s2.g8757.t1 or CRv4_Au5.s2.g9246.t1 | -
3-(4-Hydroxyphenyl)pyruvate keto-enol-isomerase | 3-(4-Hydroxyphenyl)pyruvate ⇌ 2-Hydroxy-3-(4-hydroxyphenyl)propenoate | cytosol | 5.3.2.1, 5.3.2.6 | CRv4_Au5.s17.g7048.t1 | -
p-hydroxyphenylpyruvate dioxygenase | 3-(4-Hydroxyphenyl)pyruvate + O2 → CO2 + Homogentisate | cytosol | - | CRv4_Au5.s2.g9516.t1 or CRv4_Au5.s2.g9517.t1 | -
homogentisate 1,2-dioxygenase | Homogentisate + O2 → 4-Maleylacetoacetate + H+ | cytosol | - | CRv4_Au5.s2.g8623.t1 | -
maleylacetoacetate isomerase | 4-Maleylacetoacetate → 4-Fumarylacetoacetate | cytosol | - | CRv4_Au5.s18.g7938.t1 | -
fumarylacetoacetase | 4-Fumarylacetoacetate + H2O → Acetoacetate + Fumarate + H+ | cytosol | - | CRv4_Au5.s17.g7701.t1 | -